sucrose degradation IV (sucrose phosphorylase) in Limosilactobacillus reuteri
Subsystem of Lreu_ra_me (Lactobacillus_reuteri_MM41A_GEM), a genome-scale metabolic model of Limosilactobacillus reuteri. It holds 3 reactions and 4 genes.

reaction | equation | compartment | EC | gene rule | PMID
FRUCTOKINASE-RXN: fructokinase;ATP:D-fructose 6-phosphotransferase;manno(fructo)kinase | ATP + beta-D-fructofuranose → ADP + beta-D-fructofuranose 6-phosphate + H+ | unknownCompartment1 | - | MBLCLPDI_00994 or MBLCLPDI_00995 | -
PGLUCISOM-RXN: phosphohexose isomerase;phosphoglucose isomerase;glucose-6-phosphate isomerase;Glucose-6-phosphate isomerase;glucose 6-phosphate isomerase | D-glucose-6-phosphate ⇌ beta-D-fructofuranose 6-phosphate | unknownCompartment1 | - | MBLCLPDI_00462 | -
PHOSPHOGLUCMUT-RXN: phosphoglucomutase;alpha-phosphoglucomutase | alpha-D-glucopyranose 1-phosphate ⇌ D-glucose-6-phosphate | unknownCompartment1 | - | MBLCLPDI_00411 | -